Model Exported from COBRA Toolbox (hongzhonglu/yeast_GEM_multi_omics_analysis): Transport [c, ce]
Organism: Saccharomyces cerevisiae S288C
30 reactions and 6 genes.

- (1->3)-beta-D-glucan (s_0001) <-> (1->3)-beta-D-glucan (s_0002) in the cytoplasm. (1->3)-beta-D-glucan transport, no gene assigned.
- ATP (s_0434) <-> ATP (s_2856) in the cytoplasm. ATP transport, cytoplasm-cell envelope, no gene assigned.
- ADP (s_0394) <-> ADP (s_3324) in the cytoplasm. ADP transport, cytoplasm-cell envelope, no gene assigned.
- H+ (s_0794) <-> H+ (s_0793) in the cytoplasm. H+ transport, cytoplasm-cell envelope, no gene assigned.
- H2O (s_0803) <-> H2O (s_3449) in the cytoplasm. H2O transport, cytoplasm-cell envelope, encoded by AQY2 [YLL052C] or YLL053C or AQY1 [YPR192W].
- phosphate (s_1322) <-> phosphate (s_3536) in the cytoplasm. phosphate transport, cytoplasm-cell envelope, encoded by PHO87 [YCR037C] or PHO90 [YJL198W] or PHO84 [YML123C].
- palmitate (s_3463) <-> palmitate (s_1286) in the cytoplasm. palmitate transport, cell envelope-cytoplasm, no gene assigned.
- palmitoleate (s_3451) <-> palmitoleate (s_1293) in the cytoplasm. palmitoleate transport, cell envelope-cytoplasm, no gene assigned.
- stearate (s_3464) <-> stearate (s_1449) in the cytoplasm. stearate transport, cell envelope-cytoplasm, no gene assigned.
- oleate (s_3459) <-> oleate (s_1260) in the cytoplasm. oleate transport, cell envelope-cytoplasm, no gene assigned.
- icosanoyl-CoA (s_2861) <-> icosanoyl-CoA (s_2878) in the cytoplasm. icosanoyl-CoA transport, cell envelope-cytoplasm, no gene assigned.
- docosanoyl-CoA (s_2863) <-> docosanoyl-CoA (s_2880) in the cytoplasm. docosanoyl-CoA transport, cell envelope-cytoplasm, no gene assigned.
- tetracosanoyl-CoA (s_2865) <-> tetracosanoyl-CoA (s_1479) in the cytoplasm. tetracosanoyl-CoA transport, cell envelope-cytoplasm, no gene assigned.
- hexacosanoyl-CoA (s_2867) <-> hexacosanoyl-CoA (s_0816) in the cytoplasm. hexacosanoyl-CoA transport, cell envelope-cytoplasm, no gene assigned.
- 1-phosphatidyl-1D-myo-inositol 4,5-bisphosphate (1-16:0, 2-16:1) (s_3408) <-> 1-phosphatidyl-1D-myo-inositol 4,5-bisphosphate (1-16:0, 2-16:1) (s_3496) in the cytoplasm. 1-phosphatidyl-1D-myo-inositol 4,5-bisphosphate (1-16:0, 2-16:1) transport, cell envelope-cytoplasm, no gene assigned.
- 1-phosphatidyl-1D-myo-inositol 4,5-bisphosphate (1-16:1, 2-16:1) (s_3409) <-> 1-phosphatidyl-1D-myo-inositol 4,5-bisphosphate (1-16:1, 2-16:1) (s_3499) in the cytoplasm. 1-phosphatidyl-1D-myo-inositol 4,5-bisphosphate (1-16:1, 2-16:1) transport, cell envelope-cytoplasm, no gene assigned.
- 1-phosphatidyl-1D-myo-inositol 4,5-bisphosphate (1-18:0, 2-16:1) (s_3410) <-> 1-phosphatidyl-1D-myo-inositol 4,5-bisphosphate (1-18:0, 2-16:1) (s_3501) in the cytoplasm. 1-phosphatidyl-1D-myo-inositol 4,5-bisphosphate (1-18:0, 2-16:1) transport, cell envelope-cytoplasm, no gene assigned.
- 1-phosphatidyl-1D-myo-inositol 4,5-bisphosphate (1-18:1, 2-16:1) (s_3411) <-> 1-phosphatidyl-1D-myo-inositol 4,5-bisphosphate (1-18:1, 2-16:1) (s_3503) in the cytoplasm. 1-phosphatidyl-1D-myo-inositol 4,5-bisphosphate (1-18:1, 2-16:1) transport, cell envelope-cytoplasm, no gene assigned.
- 1-phosphatidyl-1D-myo-inositol 4,5-bisphosphate (1-16:0, 2-18:1) (s_3412) <-> 1-phosphatidyl-1D-myo-inositol 4,5-bisphosphate (1-16:0, 2-18:1) (s_3505) in the cytoplasm. 1-phosphatidyl-1D-myo-inositol 4,5-bisphosphate (1-16:0, 2-18:1) transport, cell envelope-cytoplasm, no gene assigned.
- 1-phosphatidyl-1D-myo-inositol 4,5-bisphosphate (1-16:1, 2-18:1) (s_3413) <-> 1-phosphatidyl-1D-myo-inositol 4,5-bisphosphate (1-16:1, 2-18:1) (s_3507) in the cytoplasm. 1-phosphatidyl-1D-myo-inositol 4,5-bisphosphate (1-16:1, 2-18:1) transport, cell envelope-cytoplasm, no gene assigned.
- 1-phosphatidyl-1D-myo-inositol 4,5-bisphosphate (1-18:0, 2-18:1) (s_3414) <-> 1-phosphatidyl-1D-myo-inositol 4,5-bisphosphate (1-18:0, 2-18:1) (s_3509) in the cytoplasm. 1-phosphatidyl-1D-myo-inositol 4,5-bisphosphate (1-18:0, 2-18:1) transport, cell envelope-cytoplasm, no gene assigned.
- 1-phosphatidyl-1D-myo-inositol 4,5-bisphosphate (1-18:1, 2-18:1) (s_3415) <-> 1-phosphatidyl-1D-myo-inositol 4,5-bisphosphate (1-18:1, 2-18:1) (s_3511) in the cytoplasm. 1-phosphatidyl-1D-myo-inositol 4,5-bisphosphate (1-18:1, 2-18:1) transport, cell envelope-cytoplasm, no gene assigned.
- 1-phosphatidyl-1D-myo-inositol 4-phosphate (1-16:0, 2-16:1) (s_3325) <-> 1-phosphatidyl-1D-myo-inositol 4-phosphate (1-16:0, 2-16:1) (s_3576) in the cytoplasm. 1-phosphatidyl-1D-myo-inositol 4-phosphate (1-16:0, 2-16:1) transport, cell envelope-cytoplasm, no gene assigned.
- 1-phosphatidyl-1D-myo-inositol 4-phosphate (1-16:1, 2-16:1) (s_3327) <-> 1-phosphatidyl-1D-myo-inositol 4-phosphate (1-16:1, 2-16:1) (s_3577) in the cytoplasm. 1-phosphatidyl-1D-myo-inositol 4-phosphate (1-16:1, 2-16:1) transport, cell envelope-cytoplasm, no gene assigned.
- 1-phosphatidyl-1D-myo-inositol 4-phosphate (1-18:0, 2-16:1) (s_3329) <-> 1-phosphatidyl-1D-myo-inositol 4-phosphate (1-18:0, 2-16:1) (s_3578) in the cytoplasm. 1-phosphatidyl-1D-myo-inositol 4-phosphate (1-18:0, 2-16:1) transport, cell envelope-cytoplasm, no gene assigned.
- 1-phosphatidyl-1D-myo-inositol 4-phosphate (1-18:1, 2-16:1) (s_3331) <-> 1-phosphatidyl-1D-myo-inositol 4-phosphate (1-18:1, 2-16:1) (s_3579) in the cytoplasm. 1-phosphatidyl-1D-myo-inositol 4-phosphate (1-18:1, 2-16:1) transport, cell envelope-cytoplasm, no gene assigned.
- 1-phosphatidyl-1D-myo-inositol 4-phosphate (1-16:0, 2-18:1) (s_3333) <-> 1-phosphatidyl-1D-myo-inositol 4-phosphate (1-16:0, 2-18:1) (s_3580) in the cytoplasm. 1-phosphatidyl-1D-myo-inositol 4-phosphate (1-16:0, 2-18:1) transport, cell envelope-cytoplasm, no gene assigned.
- 1-phosphatidyl-1D-myo-inositol 4-phosphate (1-16:1, 2-18:1) (s_3335) <-> 1-phosphatidyl-1D-myo-inositol 4-phosphate (1-16:1, 2-18:1) (s_3581) in the cytoplasm. 1-phosphatidyl-1D-myo-inositol 4-phosphate (1-16:1, 2-18:1) transport, cell envelope-cytoplasm, no gene assigned.
- 1-phosphatidyl-1D-myo-inositol 4-phosphate (1-18:0, 2-18:1) (s_3337) <-> 1-phosphatidyl-1D-myo-inositol 4-phosphate (1-18:0, 2-18:1) (s_3582) in the cytoplasm. 1-phosphatidyl-1D-myo-inositol 4-phosphate (1-18:0, 2-18:1) transport, cell envelope-cytoplasm, no gene assigned.
- 1-phosphatidyl-1D-myo-inositol 4-phosphate (1-18:1, 2-18:1) (s_3339) <-> 1-phosphatidyl-1D-myo-inositol 4-phosphate (1-18:1, 2-18:1) (s_3583) in the cytoplasm. 1-phosphatidyl-1D-myo-inositol 4-phosphate (1-18:1, 2-18:1) transport, cell envelope-cytoplasm, no gene assigned.

Genes: AQY2, YLL053C, AQY1, PHO87, PHO90, PHO84